One subsystem of Model Exported from COBRA Toolbox (hongzhonglu/yeast_GEM_multi_omics_analysis), a genome-scale metabolic model of Saccharomyces cerevisiae S288C: 3 reactions and 2 genes.

1. 2-methylcitrate synthase
   H2O + oxaloacetate + propionyl-CoA -> 2-methylcitrate + coenzyme A + H+  (cytoplasm)
   Genes: CIT3

2. methylisocitrate lyase
   (2S,3R)-3-hydroxybutane-1,2,3-tricarboxylic acid -> pyruvate + succinate  (cytoplasm)
   Genes: ICL2

3. methylglyoxal synthase
   dihydroxyacetone phosphate -> methylglyoxal + phosphate  (cytoplasm)

Subsystem: Propanoate metabolism